Terpenoid backbone biosynthesis in an organism that the file does not name
Subsystem of Clostridium_sp_SS2_1 (ChildrenGutMicrobialGEMs), a genome-scale metabolic model of an organism that the file does not name. It holds 13 reactions.

- H+ + NADPH + 1-Hydroxy-2-methyl-2-butenyl 4-diphosphate → Isopentenyldiphosphate + H2O + NADP in the cytosol. isopentenyl-diphosphate:NAD(P)+ oxidoreductase (EC 1.17.1.2), no gene assigned.
- Isopentenyldiphosphate + Farnesyldiphosphate → PPi + Geranylgeranyl diphosphate in the cytosol. trans,trans-Farnesyl-diphosphate:isopentenyl-diphosphate (EC 2.5.1.29), no gene assigned.
- 7 Isopentenyldiphosphate + trans,trans,cis-Geranylgeranyl diphosphate → 7 PPi + Bactoprenyl diphosphate in the cytosol. di-trans,poly-cis-Decaprenyl-diphosphate:isopentenyl-diphosphate (EC 2.5.1.31), no gene assigned.
- Isopentenyldiphosphate ⇌ DMAPP in the cytosol. Isopentenyl-diphosphate delta3-delta2-isomerase (EC 5.3.3.2), no gene assigned.
- Isopentenyldiphosphate + DMAPP → PPi + Geranyldiphosphate in the cytosol. Dimethylallyl-diphosphate:isopentenyl-diphosphate (EC 2.5.1.1), no gene assigned.
- Isopentenyldiphosphate + Geranyldiphosphate → PPi + Farnesyldiphosphate in the cytosol. Geranyl-diphosphate:isopentenyl-diphosphate geranyltrans-transferase (EC 2.5.1.1), no gene assigned.
- H+ + NADPH + 1-Hydroxy-2-methyl-2-butenyl 4-diphosphate → H2O + NADP + DMAPP in the cytosol. dimethyallyl diphosphate:NADP+ oxidoreductase (EC 1.17.1.2), no gene assigned.
- NADP + 2-C-methyl-D-erythritol4-phosphate ⇌ H+ + NADPH + 1-deoxy-D-xylulose5-phosphate in the cytosol. 1-Deoxy-D-xylulose-5-phosphate isomeroreductase (EC 1.1.1.267), no gene assigned.
- H+ + NADH + 1-Hydroxy-2-methyl-2-butenyl 4-diphosphate → Isopentenyldiphosphate + H2O + NAD in the cytosol. 1-hydroxy-2-methyl-2-(E)-butenyl 4-diphosphate reductase (ipdp) (EC 1.17.1.2), no gene assigned.
- H+ + NADH + 1-Hydroxy-2-methyl-2-butenyl 4-diphosphate → H2O + NAD + DMAPP in the cytosol. 1-hydroxy-2-methyl-2-(E)-butenyl 4-diphosphate reductase (dmpp) (EC 1.17.1.2), no gene assigned.
- CTP + 2-C-methyl-D-erythritol4-phosphate ⇌ PPi + 4--cytidine5-diphospho-2-C-methyl-D-erythritol in the cytosol. CTP: 2-C-Methyl-D-erythritol 4-phosphate cytidylyltransferase (EC 2.7.7.60), no gene assigned.
- ATP + 4--cytidine5-diphospho-2-C-methyl-D-erythritol ⇌ ADP + 2-phospho-4--cytidine5-diphospho-2-C-methyl-D-erythritol in the cytosol. ATP: 4-(Cytidine 5'-diphospho)-2-C-methyl-D-erythritol (EC 2.7.1.148), no gene assigned.
- 2-phospho-4--cytidine5-diphospho-2-C-methyl-D-erythritol ⇌ 2-C-methyl-D-erythritol2-4-cyclodiphosphate + CMP in the cytosol. 2-Phospho-4-(cytidine 5'-diphospho)-2-C-methyl-D-erythritol (EC 4.6.1.12), no gene assigned.